Glycerophospholipid metabolism in Corynebacterium matruchotii NCTC10254
Subsystem of AGORA2 Corynebacterium matruchotii NCTC10254, a genome-scale metabolic model of Corynebacterium matruchotii NCTC10254, version 2.01. It holds 115 reactions and 9 genes.

- 1-tetradecanoyl-sn-glycerol 3-phosphate + Tetradecanoyl-CoA (n-C14:0CoA) => CoA + 1,2-ditetradecanoyl-sn-glycerol 3-phosphate in the cytosol. myristoyl-1-acylglycerol-3-phosphate O-acyltransferase (EC 2.3.1.51), encoded by DR045_RS04860 or DR045_RS00225. MetaNetX MNXR94333.
- CTP + H+ + 1,2-ditetradecanoyl-sn-glycerol 3-phosphate => CDP-1,2-ditetradecanoylglycerol + Diphosphate in the cytosol. CDP-diacylglycerol synthetase (n-C14:0) (EC 2.7.7.41), encoded by DR045_RS09580. MetaNetX MNXR82152.
- CDP-1,2-ditetradecanoylglycerol + Glycerol 3-phosphate => CMP + H+ + Phosphatidylglycerophosphate (ditetradecanoyl, n-C14:0) in the cytosol. Phosphatidylglycerol synthase (n-C14:0) (EC 2.7.8.5), encoded by DR045_RS08835 or DR045_RS09295. MetaNetX MNXR69693.
- 1-hexadecanoyl-sn-glycerol 3-phosphate + Palmitoyl-CoA (n-C16:0CoA) => CoA + 1,2-dihexadecanoyl-sn-glycerol 3-phosphate in the cytosol. palmitoyl-1-acylglycerol-3-phosphate O-acyltransferase (EC 2.3.1.51), encoded by DR045_RS00225 or DR045_RS04860. MetaNetX MNXR94332.
- CTP + H+ + 1,2-dihexadecanoyl-sn-glycerol 3-phosphate => CDP-1,2-dihexadecanoylglycerol + Diphosphate in the cytosol. CDP-diacylglycerol synthetase (n-C16:0) (EC 2.7.7.41), encoded by DR045_RS09580. MetaNetX MNXR82153.
- CDP-1,2-dihexadecanoylglycerol + Glycerol 3-phosphate => CMP + H+ + Phosphatidylglycerophosphate (dihexadecanoyl, n-C16:0) in the cytosol. Phosphatidylglycerol synthase (n-C16:0) (EC 2.7.8.5), encoded by DR045_RS08835 or DR045_RS09295. MetaNetX MNXR69695.
- 1-anteisopentadecanoyl-sn-glycerol 3-phosphate (12-methyl-tetradecanoyl, anteiso-C15) + fa4coa,Anteiso-C15:0 CoA Anteisopentadecanoyl-CoA => CoA + H+ + 1,2-dianteisopentadecanoyl-sn-glycerol 3-phosphate (12-methyl-tetradecanoyl, anteiso-C15) in the cytosol. anteisopentadecanoyl-1-acylglycerol-3-phosphate O-acyltransferase (EC 2.3.1.51), encoded by DR045_RS00225 or DR045_RS04860. MetaNetX MNXR28675.
- CTP + H+ + 1,2-dianteisopentadecanoyl-sn-glycerol 3-phosphate (12-methyl-tetradecanoyl, anteiso-C15) => CDP-1,2-dianteisopentadecanoylglycerol (12-methyl-tetradecanoyl, anteiso-C15) + Diphosphate in the cytosol. anteisopentadecanoyl-phosphatidate cytidylyltransferase (EC 2.7.7.41), encoded by DR045_RS09580. MetaNetX MNXR80505.
- CDP-1,2-dianteisopentadecanoylglycerol (12-methyl-tetradecanoyl, anteiso-C15) + Glycerol 3-phosphate => CMP + H+ + Phosphatidylglycerophosphate (12-methyl-tetradecanoyl, anteiso-C15) in the cytosol. anteisopentadecanoyl-CDPdiacylglycerolsn-glycerol-3-phosphate 3-phosphatidyltransferase (EC 2.7.8.5), encoded by DR045_RS09295 or DR045_RS08835. MetaNetX MNXR28720.
- 1-isotetradecanoyl-sn-glycerol 3-phosphate (12-methyl-tridecanoyl, iso-C14) + fa1coa,Iso-C14:0 CoA Isotetradecanoyl-CoA => CoA + H+ + 1,2-diisotetradecanoyl-sn-glycerol 3-phosphate (12-methyl-tridecanoyl, iso-C14) in the cytosol. isotetradecanoyl-1-acylglycerol-3-phosphate O-acyltransferase (EC 2.3.1.51), encoded by DR045_RS00225 or DR045_RS04860. MetaNetX MNXR28673.
- CTP + H+ + 1,2-diisotetradecanoyl-sn-glycerol 3-phosphate (12-methyl-tridecanoyl, iso-C14) => CDP-1,2-diisotetradecanoylglycerol (12-methyl-tridecanoyl, iso-C14) + Diphosphate in the cytosol. isotetradecanoyl-phosphatidate cytidylyltransferase (EC 2.7.7.41), encoded by DR045_RS09580. MetaNetX MNXR80503.
- CDP-1,2-diisotetradecanoylglycerol (12-methyl-tridecanoyl, iso-C14) + Glycerol 3-phosphate => CMP + H+ + Phosphatidylglycerophosphate (12-methyltridecanoyl, iso-C14) in the cytosol. isotetradecanoyl-CDPdiacylglycerolsn-glycerol-3-phosphate 3-phosphatidyltransferase (EC 2.7.8.5), encoded by DR045_RS09295 or DR045_RS08835. MetaNetX MNXR28718.
- 1-isopentadecanoyl-sn-glycerol 3-phosphate (13-methyl-tetradecanoyl, iso-C15) + fa3coa,Iso-C15:0 CoA Isopentadecanoyl-CoA => CoA + H+ + 1,2-diisopentadecanoyl-sn-glycerol 3-phosphate (13-methyl-tetradecanoyl, iso-C15) in the cytosol. isopentadecanoyl-1-acylglycerol-3-phosphate O-acyltransferase (EC 2.3.1.51), encoded by DR045_RS04860 or DR045_RS00225. MetaNetX MNXR28674.
- CTP + H+ + 1,2-diisopentadecanoyl-sn-glycerol 3-phosphate (13-methyl-tetradecanoyl, iso-C15) => CDP-1,2-diisopentadecanoylglycerol (13-methyl-tetradecanoyl, iso-C15) + Diphosphate in the cytosol. isopentadecanoyl-phosphatidate cytidylyltransferase (EC 2.7.7.41), encoded by DR045_RS09580. MetaNetX MNXR80504.
- CDP-1,2-diisopentadecanoylglycerol (13-methyl-tetradecanoyl, iso-C15) + Glycerol 3-phosphate => CMP + H+ + Phosphatidylglycerophosphate (13-methyltetradecanoyl, iso-C15) in the cytosol. isopentadecanoyl-CDPdiacylglycerolsn-glycerol-3-phosphate 3-phosphatidyltransferase (EC 2.7.8.5), encoded by DR045_RS08835 or DR045_RS09295. MetaNetX MNXR28719.
- 1-isohexadecanoyl-sn-glycerol 3-phosphate (14-methyl-pentadecanoyl, iso-C16) + fa6coa,Iso-C16:0 CoA Isohexadecanoyl-CoA => CoA + H+ + 1,2-diisohexadecanoyl-sn-glycerol 3-phosphate (14-methyl-pentadecanoyl, iso-C16) in the cytosol. isohexadecanoyl-1-acylglycerol-3-phosphate O-acyltransferase (EC 2.3.1.51), encoded by DR045_RS00225 or DR045_RS04860. MetaNetX MNXR28676.
- CTP + H+ + 1,2-diisohexadecanoyl-sn-glycerol 3-phosphate (14-methyl-pentadecanoyl, iso-C16) => CDP-1,2-diisohexadecanoylglycerol (14-methyl-pentadecanoyl, iso-C16) + Diphosphate in the cytosol. isohexadecanoyl-phosphatidate cytidylyltransferase (EC 2.7.7.41), encoded by DR045_RS09580. MetaNetX MNXR80506.
- CDP-1,2-diisohexadecanoylglycerol (14-methyl-pentadecanoyl, iso-C16) + Glycerol 3-phosphate => CMP + H+ + Phosphatidylglycerophosphate (14-methylpentadecanoyl, iso-C16) in the cytosol. isohexadecanoyl-CDPdiacylglycerolsn-glycerol-3-phosphate 3-phosphatidyltransferase (EC 2.7.8.5), encoded by DR045_RS09295 or DR045_RS08835. MetaNetX MNXR28721.
- 1-acyl-sn-glycerol 3-phosphate(2-) + Dodecanoyl-ACP (n-C12:0ACP) => acyl carrier protein + 1,2-didodecanoyl-sn-glycerol 3-phosphate in the cytosol. 1-tetradecanoyl-sn-glycerol 3-phosphate O-acyltransferase (n-C12:0) (EC 2.3.1.51), encoded by DR045_RS04860 or DR045_RS00225. MetaNetX MNXR68311.
- 2-methylbutanoyl-CoA(4-) + acyl carrier protein <=> 2-methylbutanoyl-ACP,2-methylbutyryl-ACP + CoA in the cytosol. 2-methylbutanoyl-CoA[acyl-carrier-protein] transferase (EC 2.3.1.180), no gene assigned. MetaNetX MNXR53357.
- 14-methyl-hexa-decanoyl-ACP + CoA <=> acyl carrier protein + fa12coa,Anteiso-C17:0 CoA Anteisoheptadecanoyl-CoA in the cytosol. 14-methyl-hexa-decanoyl-ACP[acyl-carrier-protein] transferase (EC 2.3.1.180), no gene assigned. MetaNetX MNXR53361.
- 15-methyl-hexa-decanoyl-ACP + CoA <=> acyl carrier protein + fa11coa, Iso-C17:0 CoA Isoheptadecanoyl-CoA in the cytosol. 15-methyl-hexa-decanoyl-ACP[acyl-carrier-protein] transferase (EC 2.3.1.180), no gene assigned. MetaNetX MNXR53363.
- acyl carrier protein + Isovaleryl-CoA <=> 3-methylbutanoyl-ACP,isovaleryl-ACP + CoA in the cytosol. 3-methylbutanoyl-CoA[acyl-carrier-protein] transferase (EC 2.3.1.180), no gene assigned. MetaNetX MNXR53358.
- CoA + Octadecanoyl-ACP (n-C18:0ACP) <=> acyl carrier protein + Stearoyl-CoA (n-C18:0CoA) in the cytosol. stearyl-ACP[acyl-carrier-protein] transferase (EC 2.3.1.180), no gene assigned. MetaNetX MNXR53368.
- 1-octadecanoyl-sn-glycerol 3-phosphate + Stearoyl-CoA (n-C18:0CoA) => CoA + 1,2-dioctadecanoyl-sn-glycerol 3-phosphate in the cytosol. stearoyl-1-acylglycerol-3-phosphate O-acyltransferase (EC 2.3.1.51), encoded by DR045_RS04860 or DR045_RS00225. MetaNetX MNXR94334.
- CTP + H+ + 1,2-dioctadecanoyl-sn-glycerol 3-phosphate => CDP-1,2-dioctadecanoylglycerol + Diphosphate in the cytosol. CDP-diacylglycerol synthetase (n-C18:0) (EC 2.7.7.41), encoded by DR045_RS09580. MetaNetX MNXR82154.
- CDP-1,2-dioctadecanoylglycerol + Glycerol 3-phosphate => CMP + H+ + Phosphatidylglycerophosphate (dioctadecanoyl, n-C18:0) in the cytosol. Phosphatidylglycerol synthase (n-C18:0) (EC 2.7.8.5), encoded by DR045_RS09295 or DR045_RS08835. MetaNetX MNXR69698.
- H2O + Phosphatidylglycerophosphate (dioctadecanoyl, n-C18:0) => Phosphatidylglycerol (dioctadecanoyl, n-C18:0) + phosphate in the cytosol. phosphatidylglycerol phosphate phosphatase (n-C18:0) (EC 3.1.3.27), no gene assigned. MetaNetX MNXR69686.
- 2 Phosphatidylglycerol (dioctadecanoyl, n-C18:0) <=> cardiolipin (tetraoctadecanoyl, n-C18:0) + Glycerol in the cytosol. stearoyl-cardiolipin synthase (EC 2.7.8.-), encoded by DR045_RS07335. MetaNetX MNXR80555.
- 2 Phosphatidylglycerol (ditetradecanoyl, n-C14:0) <=> cardiolipin (tetratetradecanoyl, n-C14:0) + Glycerol in the cytosol. myristoyl-cardiolipin synthase (EC 2.7.8.-), encoded by DR045_RS07335. MetaNetX MNXR94338.
- 2 Phosphatidylglycerol (dihexadecanoyl, n-C16:0) <=> cardiolipin (tetrahexadecanoyl, n-C16:0) + Glycerol in the cytosol. palmitoyl-cardiolipin synthase (EC 2.7.8.-), encoded by DR045_RS07335. MetaNetX MNXR80553.
- 2 Phosphatidylglycerol (12-methyl-tetradecanoyl, anteiso-C15) <=> cardiolipin (12-methyl-tetradecanoyl, anteiso-C15) + Glycerol in the cytosol. anteisopentadecanoyl-cardiolipin synthase (EC 2.7.8.-), encoded by DR045_RS07335. MetaNetX MNXR80560.
- 2 Phosphatidylglycerol (14-methyl-hexadecanoyl, anteiso-C17) <=> cardiolipin (14-methyl-hexadecanoyl, anteiso-C17) + Glycerol in the cytosol. anteisoheptadecanoyl-cardiolipin synthase (EC 2.7.8.-), encoded by DR045_RS07335. MetaNetX MNXR80557.
- 2 Phosphatidylglycerol (12-methyltridecanoyl, iso-C14) <=> cardiolipin (12-methyl-tridecanoyl, iso-C14) + Glycerol in the cytosol. isotetradecanoyl-cardiolipin synthase (EC 2.7.8.-), encoded by DR045_RS07335. MetaNetX MNXR80558.
- 2 Phosphatidylglycerol (13-methyltetradecanoyl, iso-C15) <=> cardiolipin (13-methyl-tetradecanoyl, iso-C15) + Glycerol in the cytosol. isopentadecanoyl-cardiolipin synthase (EC 2.7.8.-), encoded by DR045_RS07335. MetaNetX MNXR80559.
- 2 Phosphatidylglycerol (14-methylpentadecanoyl, iso-C16) <=> cardiolipin (14-methyl-pentadecanoyl, iso-C16) + Glycerol in the cytosol. isohexadecanoyl-cardiolipin synthase (EC 2.7.8.-), encoded by DR045_RS07335. MetaNetX MNXR80561.
- 2 Phosphatidylglycerol (15-methyl-hexadecanoyl, iso-C17) <=> cardiolipin (15-methyl-hexadecanoyl, iso-C17) + Glycerol in the cytosol. isoheptadecanoyl-cardiolipin synthase (EC 2.7.8.-), encoded by DR045_RS07335. MetaNetX MNXR80556.
- ATP + Glycerol => ADP + Glycerol 3-phosphate + H+ in the cytosol. Glycerol Kinase (EC 2.7.1.30), encoded by DR045_RS06660. Rhea 21647; KEGG R00847; MetaNetX MNXR100348.
- Glycerol 3-phosphate + Octadecanoyl-ACP (n-C18:0ACP) => 1-octadecanoyl-sn-glycerol 3-phosphate + acyl carrier protein in the cytosol. glycerol-3-phosphate acyltransferase (C18:0) (EC 2.3.1.15), no gene assigned. MetaNetX MNXR82926.
- 1-octadecanoyl-sn-glycerol 3-phosphate + Octadecanoyl-ACP (n-C18:0ACP) => acyl carrier protein + 1,2-dioctadecanoyl-sn-glycerol 3-phosphate in the cytosol. 1-octadecanoyl-sn-glycerol 3-phosphate O-acyltransferase (n-C18:0) (EC 2.3.1.51), encoded by DR045_RS00225 or DR045_RS04860. MetaNetX MNXR81586.
- 1-octadecanoyl-sn-glycerol 3-phosphate + H2O => Glycerol 3-phosphate + H+ + octadecanoate (n-C18:0) in the cytosol. Lysophospholipase L1 (2-acylglycerophosphotidate, n-C18:0) (EC 3.1.1.5), encoded by DR045_RS09480. MetaNetX MNXR69336.
- fa12coa,Anteiso-C17:0 CoA Anteisoheptadecanoyl-CoA + Glycerol 3-phosphate => 1-anteisoheptadecanoyl-sn-glycerol 3-phosphate (14-methyl-hexadecanoyl, anteiso-C17) + CoA in the cytosol. anteisoheptadecanoyl-glycerol-3-phosphate O-acyltransferase (EC 2.3.1.15), no gene assigned. MetaNetX MNXR28663.
- 1-anteisoheptadecanoyl-sn-glycerol 3-phosphate (14-methyl-hexadecanoyl, anteiso-C17) + fa12coa,Anteiso-C17:0 CoA Anteisoheptadecanoyl-CoA => CoA + 1,2-dianteisoheptadecanoyl-sn-glycerol 3-phosphate (14-methyl-hexadecanoyl, anteiso-C17) in the cytosol. anteisoheptadecanoyl-1-acylglycerol-3-phosphate O-acyltransferase (EC 2.3.1.51), encoded by DR045_RS04860 or DR045_RS00225. MetaNetX MNXR28671.
- CTP + H+ + 1,2-dianteisoheptadecanoyl-sn-glycerol 3-phosphate (14-methyl-hexadecanoyl, anteiso-C17) => CDP-1,2-dianteisoheptadecanoylglycerol (14-methyl-hexadecanoyl, anteiso-C17) + Diphosphate in the cytosol. anteisoheptadecanoyl-phosphatidate cytidylyltransferase (EC 2.7.7.41), encoded by DR045_RS09580. MetaNetX MNXR80502.
- CDP-1,2-dianteisoheptadecanoylglycerol (14-methyl-hexadecanoyl, anteiso-C17) + Glycerol 3-phosphate => CMP + H+ + Phosphatidylglycerophosphate (14-methyl-hexadecanoyl, anteiso-C17) in the cytosol. anteisoheptadecanoyl-CDPdiacylglycerolsn-glycerol-3-phosphate 3-phosphatidyltransferase (EC 2.7.8.5), encoded by DR045_RS09295 or DR045_RS08835. MetaNetX MNXR28717.
- H2O + Phosphatidylglycerophosphate (14-methyl-hexadecanoyl, anteiso-C17) => Phosphatidylglycerol (14-methyl-hexadecanoyl, anteiso-C17) + phosphate in the cytosol. anteisoheptadecanoyl-Phosphatidylglycerophosphate phosphohydrolase (EC 3.1.3.27), no gene assigned. MetaNetX MNXR28723.
- CDP-1,2-dianteisoheptadecanoylglycerol (14-methyl-hexadecanoyl, anteiso-C17) + L-serine => CMP + H+ + Phosphatidylserine (14-methyl-hexadecanoyl, anteiso-C17) in the cytosol. anteisoheptadecanoyl-CDPdiacylglycerol-serine O-phosphatidyltransferase (EC 2.7.8.8), no gene assigned. MetaNetX MNXR28684.
- H+ + Phosphatidylserine (14-methyl-hexadecanoyl, anteiso-C17) => CO2 + Phosphatidylethanolamine (14-methyl-hexadecanoyl, anteiso-C17) in the cytosol. anteisoheptadecanoyl-phosphatidylserine decarboxylase (EC 4.1.1.65), no gene assigned. MetaNetX MNXR28690.
- Glycerol 3-phosphate + fa11coa, Iso-C17:0 CoA Isoheptadecanoyl-CoA => 1-isoheptadecanoyl-sn-glycerol 3-phosphate (15-methyl-hexadecanoyl, iso-C17) + CoA in the cytosol. isoheptadecanoyl-glycerol-3-phosphate O-acyltransferase (EC 2.3.1.15), no gene assigned. MetaNetX MNXR28662.
- 1-isoheptadecanoyl-sn-glycerol 3-phosphate (15-methyl-hexadecanoyl, iso-C17) + fa11coa, Iso-C17:0 CoA Isoheptadecanoyl-CoA => CoA + 1,2-diisoheptadecanoyl-sn-glycerol 3-phosphate (15-methyl-hexadecanoyl, iso-C17) in the cytosol. isoheptadecanoyl-1-acylglycerol-3-phosphate O-acyltransferase (EC 2.3.1.51), encoded by DR045_RS04860 or DR045_RS00225. MetaNetX MNXR28672.
- CTP + H+ + 1,2-diisoheptadecanoyl-sn-glycerol 3-phosphate (15-methyl-hexadecanoyl, iso-C17) => CDP-1,2-diisoheptadecanoylglycerol (15-methyl-hexadecanoyl, iso-C17) + Diphosphate in the cytosol. isoheptadecanoyl-phosphatidate cytidylyltransferase (EC 2.7.7.41), encoded by DR045_RS09580. MetaNetX MNXR80501.
- CDP-1,2-diisoheptadecanoylglycerol (15-methyl-hexadecanoyl, iso-C17) + Glycerol 3-phosphate => CMP + H+ + Phosphatidylglycerophosphate (15-methyl-hexadecanoyl, iso-C17) in the cytosol. isoheptadecanoyl-CDPdiacylglycerolsn-glycerol-3-phosphate 3-phosphatidyltransferase (EC 2.7.8.5), encoded by DR045_RS09295 or DR045_RS08835. MetaNetX MNXR28716.
- H2O + Phosphatidylglycerophosphate (15-methyl-hexadecanoyl, iso-C17) => Phosphatidylglycerol (15-methyl-hexadecanoyl, iso-C17) + phosphate in the cytosol. isoheptadecanoyl-Phosphatidylglycerophosphate phosphohydrolase (EC 3.1.3.27), no gene assigned. MetaNetX MNXR28722.
- CDP-1,2-diisoheptadecanoylglycerol (15-methyl-hexadecanoyl, iso-C17) + L-serine => CMP + H+ + Phosphatidylserine (15-methyl-hexadecanoyl, iso-C17) in the cytosol. isoheptadecanoyl-CDPdiacylglycerol-serine O-phosphatidyltransferase (EC 2.7.8.8), no gene assigned. MetaNetX MNXR28683.
- H+ + Phosphatidylserine (15-methyl-hexadecanoyl, iso-C17) => CO2 + Phosphatidylethanolamine (15-methyl-hexadecanoyl, iso-C17) in the cytosol. isoheptadecanoyl-phosphatidylserine decarboxylase (EC 4.1.1.65), no gene assigned. MetaNetX MNXR28689.
- CTP + Glycerol 3-phosphate + H+ => CDPglycerol + Diphosphate in the cytosol. glycerol-3-phosphate cytidylyltransferase (EC 2.7.7.39), no gene assigned. MetaNetX MNXR99874.
- CDP-1,2-didodecanoylglycerol + Glycerol 3-phosphate => CMP + H+ + Phosphatidylglycerophosphate (didodecanoyl, n-C12:0) in the cytosol. Phosphatidylglycerol synthase (n-C12:0) (EC 2.7.8.5), encoded by DR045_RS09295 or DR045_RS08835. MetaNetX MNXR69692.
- CDP-1,2-ditetradec-7-enoylglycerol + Glycerol 3-phosphate => CMP + H+ + Phosphatidylglycerophosphate (ditetradec-7-enoyl, n-C14:1) in the cytosol. Phosphatidylglycerol synthase (n-C14:1) (EC 2.7.8.5), encoded by DR045_RS09295 or DR045_RS08835. MetaNetX MNXR69694.
- CDP-1,2-dihexadec-9-enoylglycerol + Glycerol 3-phosphate => CMP + H+ + Phosphatidylglycerophosphate (dihexadec-9-enoyl, n-C16:1) in the cytosol. Phosphatidylglycerol synthase (n-C16:1) (EC 2.7.8.5), encoded by DR045_RS09295 or DR045_RS08835. MetaNetX MNXR69697.
- CDP-1,2-dioctadec-11-enoylglycerol + Glycerol 3-phosphate => CMP + H+ + Phosphatidylglycerophosphate (dioctadec-11-enoyl, n-C18:1) in the cytosol. Phosphatidylglycerol synthase (n-C18:1) (EC 2.7.8.5), encoded by DR045_RS09295 or DR045_RS08835. MetaNetX MNXR69699.
- CDP-1,2-dioctadecanoylglycerol + L-serine => CMP + H+ + phosphatidylserine (dioctadecanoyl, n-C18:0) in the cytosol. Phosphatidylserine syntase (n-C18:0) (EC 2.7.8.8), no gene assigned. MetaNetX MNXR69817.
- H+ + phosphatidylserine (dioctadecanoyl, n-C18:0) => CO2 + phosphatidylethanolamine (dioctadecanoyl, n-C18:0) in the cytosol. Phosphatidylserine decarboxylase (n-C18:0) (EC 4.1.1.65), no gene assigned. MetaNetX MNXR69806.
- CTP + H+ + 1,2-didodecanoyl-sn-glycerol 3-phosphate => CDP-1,2-didodecanoylglycerol + Diphosphate in the cytosol. CDP-diacylglycerol synthetase (n-C12:0) (EC 2.7.7.41), encoded by DR045_RS09580. MetaNetX MNXR68647.
- 1-tetradecanoyl-sn-glycerol 3-phosphate + Myristoyl-ACP (n-C14:0ACP) => acyl carrier protein + 1,2-ditetradecanoyl-sn-glycerol 3-phosphate in the cytosol. 1-tetradecanoyl-sn-glycerol 3-phosphate O-acyltransferase (n-C14:0) (EC 2.3.1.51), encoded by DR045_RS04860 or DR045_RS00225. MetaNetX MNXR81582.
- 1-tetradec-7-enoyl-sn-glycerol 3-phosphate + cis-tetradec-7-enoyl-[acyl-carrier protein] (n-C14:1) => acyl carrier protein + 1,2-ditetradec-7-enoyl-sn-glycerol 3-phosphate in the cytosol. 1-tetradec-7-enoyl-sn-glycerol 3-phosphate O-acyltransferase (n-C14:1) (EC 2.3.1.51), encoded by DR045_RS04860 or DR045_RS00225. MetaNetX MNXR68313.
- CTP + H+ + 1,2-ditetradec-7-enoyl-sn-glycerol 3-phosphate => CDP-1,2-ditetradec-7-enoylglycerol + Diphosphate in the cytosol. CDP-diacylglycerol synthetase (n-C14:1) (EC 2.7.7.41), encoded by DR045_RS09580. MetaNetX MNXR68649.
- 1-hexadecanoyl-sn-glycerol 3-phosphate + Palmitoyl-ACP (n-C16:0ACP) => acyl carrier protein + 1,2-dihexadecanoyl-sn-glycerol 3-phosphate in the cytosol. 1-hexadecanoyl-sn-glycerol 3-phosphate O-acyltransferase (n-C16:0) (EC 2.3.1.51), encoded by DR045_RS00225 or DR045_RS04860. MetaNetX MNXR81583.
- 1-hexadec-9-enoyl-sn-glycerol 3-phosphate + cis-hexadec-9-enoyl-[acyl-carrier protein] (n-C16:1) => acyl carrier protein + 1,2-dihexadec-9-enoyl-sn-glycerol 3-phosphate in the cytosol. 1-hexadec-7-enoyl-sn-glycerol 3-phosphate O-acyltransferase (n-C16:1) (EC 2.3.1.51), encoded by DR045_RS00225 or DR045_RS04860. MetaNetX MNXR81585.
- CTP + H+ + 1,2-dihexadec-9-enoyl-sn-glycerol 3-phosphate => CDP-1,2-dihexadec-9-enoylglycerol + Diphosphate in the cytosol. CDP-diacylglycerol synthetase (n-C16:1) (EC 2.7.7.41), encoded by DR045_RS09580. MetaNetX MNXR68652.
- 1-octadec-11-enoyl-sn-glycerol 3-phosphate + cis-octadec-11-enoyl-[acyl-carrier protein] (n-C18:1) => acyl carrier protein + 1,2-dioctadec-11-enoyl-sn-glycerol 3-phosphate in the cytosol. 1-octadec-7-enoyl-sn-glycerol 3-phosphate O-acyltransferase (n-C18:1) (EC 2.3.1.51), encoded by DR045_RS00225 or DR045_RS04860. MetaNetX MNXR81588.
- CTP + H+ + 1,2-dioctadec-11-enoyl-sn-glycerol 3-phosphate => CDP-1,2-dioctadec-11-enoylglycerol + Diphosphate in the cytosol. CDP-diacylglycerol synthetase (n-C18:1) (EC 2.7.7.41), encoded by DR045_RS09580. MetaNetX MNXR68654.
- sn-Glycero-3-phosphocholine + H2O => Choline + Glycerol 3-phosphate + H+ in the cytosol. Glycerophosphodiester Phosphodiesterase (Glycerophosphocholine) (EC 3.1.4.2, 3.1.4.46), encoded by DR045_RS00325. Rhea 16064; KEGG R01030; MetaNetX MNXR100410.
- 1-acyl-sn-glycerol 3-phosphate(2-) + H2O => laurate + Glycerol 3-phosphate + H+ in the cytosol. Lysophospholipase L1 (2-acylglycerophosphotidate, n-C12:0) (EC 3.1.1.5), encoded by DR045_RS09480. MetaNetX MNXR3269.
- 1-tetradecanoyl-sn-glycerol 3-phosphate + H2O => Glycerol 3-phosphate + H+ + tetradecanoate (n-C14:0) in the cytosol. Lysophospholipase L1 (2-acylglycerophosphotidate, n-C14:0) (EC 3.1.1.5), encoded by DR045_RS09480. MetaNetX MNXR3270.
- 1-tetradec-7-enoyl-sn-glycerol 3-phosphate + H2O => Glycerol 3-phosphate + H+ + tetradecenoate (n-C14:1) in the cytosol. Lysophospholipase L1 (2-acylglycerophosphotidate, n-C14:1) (EC 3.1.1.5), encoded by DR045_RS09480. MetaNetX MNXR69333.
- 1-hexadecanoyl-sn-glycerol 3-phosphate + H2O => Glycerol 3-phosphate + H+ + Hexadecanoate (n-C16:0) in the cytosol. Lysophospholipase L1 (2-acylglycerophosphotidate, n-C16:0) (EC 3.1.1.5), encoded by DR045_RS09480. MetaNetX MNXR69334.
- 1-hexadec-9-enoyl-sn-glycerol 3-phosphate + H2O => Glycerol 3-phosphate + H+ + Hexadecenoate (n-C16:1) in the cytosol. Lysophospholipase L1 (2-acylglycerophosphotidate, n-C16:1) (EC 3.1.1.5), encoded by DR045_RS09480. MetaNetX MNXR80380.
- 1-octadec-11-enoyl-sn-glycerol 3-phosphate + H2O => Glycerol 3-phosphate + H+ + octadecenoate (n-C18:1) in the cytosol. Lysophospholipase L1 (2-acylglycerophosphotidate, n-C18:1) (EC 3.1.1.5), encoded by DR045_RS09480. MetaNetX MNXR69337.
- 1-Acyl-sn-glycero-3-phosphoethanolamine (n-C12:0) + H2O => laurate + sn-Glycero-3-phosphoethanolamine + H+ in the cytosol. Lysophospholipase L1 (2-acylglycerophosphoethanolamine, n-C12:0) (EC 3.1.1.5), encoded by DR045_RS09480. MetaNetX MNXR94194.
- sn-Glycero-3-phosphoethanolamine + H2O => Ethanolamine + Glycerol 3-phosphate + H+ in the cytosol. Glycerophosphodiester phosphodiesterase (Glycerophosphoethanolamine) (EC 3.1.4.46), encoded by DR045_RS00325. MetaNetX MNXR2803.
- 1-Acyl-sn-glycero-3-phosphoethanolamine (n-C14:0) + H2O => sn-Glycero-3-phosphoethanolamine + H+ + tetradecanoate (n-C14:0) in the cytosol. Lysophospholipase L1 (2-acylglycerophosphoethanolamine, n-C14:0) (EC 3.1.1.5), encoded by DR045_RS09480. MetaNetX MNXR3277.
- 1-Acyl-sn-glycero-3-phosphoethanolamine (n-C14:1) + H2O => sn-Glycero-3-phosphoethanolamine + H+ + tetradecenoate (n-C14:1) in the cytosol. Lysophospholipase L1 (2-acylglycerophosphoethanolamine, n-C14:1) (EC 3.1.1.5), encoded by DR045_RS09480. MetaNetX MNXR94195.
- 1-Acyl-sn-glycero-3-phosphoethanolamine (n-C16:0) + H2O => sn-Glycero-3-phosphoethanolamine + H+ + Hexadecanoate (n-C16:0) in the cytosol. Lysophospholipase L1 (2-acylglycerophosphoethanolamine, n-C16:0) (EC 3.1.1.5), encoded by DR045_RS09480. MetaNetX MNXR3279.
- 1-Acyl-sn-glycero-3-phosphoethanolamine (n-C16:1) + H2O => sn-Glycero-3-phosphoethanolamine + H+ + Hexadecenoate (n-C16:1) in the cytosol. Lysophospholipase L1 (2-acylglycerophosphoethanolamine, n-C16:1) (EC 3.1.1.5), encoded by DR045_RS09480. MetaNetX MNXR94196.
- 1-Acyl-sn-glycero-3-phosphoethanolamine (n-C18:0) + H2O => sn-Glycero-3-phosphoethanolamine + H+ + octadecanoate (n-C18:0) in the cytosol. Lysophospholipase L1 (2-acylglycerophosphoethanolamine, n-C18:0) (EC 3.1.1.5), encoded by DR045_RS09480. MetaNetX MNXR80382.
- 1-Acyl-sn-glycero-3-phosphoethanolamine (n-C18:1) + H2O => sn-Glycero-3-phosphoethanolamine + H+ + octadecenoate (n-C18:1) in the cytosol. Lysophospholipase L1 (2-acylglycerophosphoethanolamine, n-C18:1) (EC 3.1.1.5), encoded by DR045_RS09480. MetaNetX MNXR80383.
- 1-Acyl-sn-glycero-3-phosphoglycerol (n-C12:0) + H2O => laurate + Glycerophosphoglycerol + H+ in the cytosol. Lysophospholipase L1 (2-acylglycerophosphoglycerol, n-C12:0) (EC 3.1.1.5), encoded by DR045_RS09480. MetaNetX MNXR94197.
- Glycerophosphoglycerol + H2O => Glycerol 3-phosphate + Glycerol + H+ in the cytosol. Glycerophosphodiester phosphodiesterase (Glycerophosphoglycerol) (EC 3.1.4.46), encoded by DR045_RS00325. MetaNetX MNXR69183.
- 1-Acyl-sn-glycero-3-phosphoglycerol (n-C14:0) + H2O => Glycerophosphoglycerol + H+ + tetradecanoate (n-C14:0) in the cytosol. Lysophospholipase L1 (2-acylglycerophosphoglycerol, n-C14:0) (EC 3.1.1.5), encoded by DR045_RS09480. MetaNetX MNXR94198.
- 1-Acyl-sn-glycero-3-phosphoglycerol (n-C14:1) + H2O => Glycerophosphoglycerol + H+ + tetradecenoate (n-C14:1) in the cytosol. Lysophospholipase L1 (2-acylglycerophosphoglycerol, n-C14:1) (EC 3.1.1.5), encoded by DR045_RS09480. MetaNetX MNXR94199.
- 1-Acyl-sn-glycero-3-phosphoglycerol (n-C16:0) + H2O => Glycerophosphoglycerol + H+ + Hexadecanoate (n-C16:0) in the cytosol. Lysophospholipase L1 (2-acylglycerophosphoglycerol, n-C16:0) (EC 3.1.1.5), encoded by DR045_RS09480. MetaNetX MNXR94200.
- 1-Acyl-sn-glycero-3-phosphoglycerol (n-C16:1) + H2O => Glycerophosphoglycerol + H+ + Hexadecenoate (n-C16:1) in the cytosol. Lysophospholipase L1 (2-acylglycerophosphoglycerol, n-C16:1) (EC 3.1.1.5), encoded by DR045_RS09480. MetaNetX MNXR94201.
- 1-Acyl-sn-glycero-3-phosphoglycerol (n-C18:0) + H2O => Glycerophosphoglycerol + H+ + octadecanoate (n-C18:0) in the cytosol. Lysophospholipase L1 (2-acylglycerophosphoglycerol, n-C18:0) (EC 3.1.1.5), encoded by DR045_RS09480. MetaNetX MNXR94202.
- 1-Acyl-sn-glycero-3-phosphoglycerol (n-C18:1) + H2O => Glycerophosphoglycerol + H+ + octadecenoate (n-C18:1) in the cytosol. Lysophospholipase L1 (2-acylglycerophosphoglycerol, n-C18:1) (EC 3.1.1.5), encoded by DR045_RS09480. MetaNetX MNXR69346.
- 2-dodecanoyl-sn-glycerol 3-phosphate + H2O => laurate + Glycerol 3-phosphate + 2 H+ in the cytosol. Lysophospholipase L2 (2-acylglycerophosphotidate, n-C12:0) (EC 3.1.1.5), encoded by DR045_RS09480. MetaNetX MNXR69347.
- 2-tetradecanoyl-sn-glycerol 3-phosphate + H2O => Glycerol 3-phosphate + 2 H+ + tetradecanoate (n-C14:0) in the cytosol. Lysophospholipase L2 (2-acylglycerophosphotidate, n-C14:0) (EC 3.1.1.5), encoded by DR045_RS09480. MetaNetX MNXR69348.
- 2-tetradec-7-enoyl-sn-glycerol 3-phosphate + H2O => Glycerol 3-phosphate + 2 H+ + tetradecenoate (n-C14:1) in the cytosol. Lysophospholipase L2 (2-acylglycerophosphotidate, n-C14:1) (EC 3.1.1.5), encoded by DR045_RS09480. MetaNetX MNXR69349.
- 2-hexadecanoyl-sn-glycerol 3-phosphate + H2O => Glycerol 3-phosphate + 2 H+ + Hexadecanoate (n-C16:0) in the cytosol. Lysophospholipase L2 (2-acylglycerophosphotidate, n-C16:0) (EC 3.1.1.5), encoded by DR045_RS09480. MetaNetX MNXR83224.
- 2-hexadec-9-enoyl-sn-glycerol 3-phosphate + H2O => Glycerol 3-phosphate + 2 H+ + Hexadecenoate (n-C16:1) in the cytosol. Lysophospholipase L2 (2-acylglycerophosphotidate, n-C16:1) (EC 3.1.1.5), encoded by DR045_RS09480. MetaNetX MNXR80385.
- 2-octadecanoyl-sn-glycerol 3-phosphate + H2O => Glycerol 3-phosphate + 2 H+ + octadecanoate (n-C18:0) in the cytosol. Lysophospholipase L2 (2-acylglycerophosphotidate, n-C18:0) (EC 3.1.1.5), encoded by DR045_RS09480. MetaNetX MNXR83225.
- 2-octadec-11-enoyl-sn-glycerol 3-phosphate + H2O => Glycerol 3-phosphate + 2 H+ + octadecenoate (n-C18:1) in the cytosol. Lysophospholipase L2 (2-acylglycerophosphotidate, n-C18:1) (EC 3.1.1.5), encoded by DR045_RS09480. MetaNetX MNXR69352.
- 2-Acyl-sn-glycero-3-phosphoethanolamine (n-C12:0) + H2O => laurate + sn-Glycero-3-phosphoethanolamine + H+ in the cytosol. Lysophospholipase L2 (2-acylglycerophosphoethanolamine, n-C12:0) (EC 3.1.1.5), encoded by DR045_RS09480. MetaNetX MNXR94217.
- 2-Acyl-sn-glycero-3-phosphoethanolamine (n-C14:0) + H2O => sn-Glycero-3-phosphoethanolamine + H+ + tetradecanoate (n-C14:0) in the cytosol. Lysophospholipase L2 (2-acylglycerophosphoethanolamine, n-C14:0) (EC 3.1.1.5), encoded by DR045_RS09480. MetaNetX MNXR3312.
- 2-Acyl-sn-glycero-3-phosphoethanolamine (n-C14:1) + H2O => sn-Glycero-3-phosphoethanolamine + H+ + tetradecenoate (n-C14:1) in the cytosol. Lysophospholipase L2 (2-acylglycerophosphoethanolamine, n-C14:1) (EC 3.1.1.5), encoded by DR045_RS09480. MetaNetX MNXR94218.
- 2-Acyl-sn-glycero-3-phosphoethanolamine (n-C16:0) + H2O => sn-Glycero-3-phosphoethanolamine + H+ + Hexadecanoate (n-C16:0) in the cytosol. Lysophospholipase L2 (2-acylglycerophosphoethanolamine, n-C16:0) (EC 3.1.1.5), encoded by DR045_RS09480. MetaNetX MNXR69370.
- 2-Acyl-sn-glycero-3-phosphoethanolamine (n-C16:1) + H2O => sn-Glycero-3-phosphoethanolamine + H+ + Hexadecenoate (n-C16:1) in the cytosol. Lysophospholipase L2 (2-acylglycerophosphoethanolamine, n-C16:1) (EC 3.1.1.5), encoded by DR045_RS09480. MetaNetX MNXR94219.
- 2-Acyl-sn-glycero-3-phosphoethanolamine (n-C18:0) + H2O => sn-Glycero-3-phosphoethanolamine + H+ + octadecanoate (n-C18:0) in the cytosol. Lysophospholipase L2 (2-acylglycerophosphoethanolamine, n-C18:0) (EC 3.1.1.5), encoded by DR045_RS09480. MetaNetX MNXR69371.
- 2-Acyl-sn-glycero-3-phosphoethanolamine (n-C18:1) + H2O => sn-Glycero-3-phosphoethanolamine + H+ + octadecenoate (n-C18:1) in the cytosol. Lysophospholipase L2 (2-acylglycerophosphoethanolamine, n-C18:1) (EC 3.1.1.5), encoded by DR045_RS09480. MetaNetX MNXR94220.
- 2-Acyl-sn-glycero-3-phosphoglycerol (n-C12:0) + H2O => laurate + Glycerophosphoglycerol + H+ in the cytosol. Lysophospholipase L2 (2-acylglycerophosphoglycerol, n-C12:0) (EC 3.1.1.5), encoded by DR045_RS09480. MetaNetX MNXR94221.
- 2-Acyl-sn-glycero-3-phosphoglycerol (n-C14:0) + H2O => Glycerophosphoglycerol + H+ + tetradecanoate (n-C14:0) in the cytosol. Lysophospholipase L2 (2-acylglycerophosphoglycerol, n-C14:0) (EC 3.1.1.5), encoded by DR045_RS09480. MetaNetX MNXR94222.
- 2-Acyl-sn-glycero-3-phosphoglycerol (n-C14:1) + H2O => Glycerophosphoglycerol + H+ + tetradecenoate (n-C14:1) in the cytosol. Lysophospholipase L2 (2-acylglycerophosphoglycerol, n-C14:1) (EC 3.1.1.5), encoded by DR045_RS09480. MetaNetX MNXR94223.
- 2-Acyl-sn-glycero-3-phosphoglycerol (n-C16:0) + H2O => Glycerophosphoglycerol + H+ + Hexadecanoate (n-C16:0) in the cytosol. Lysophospholipase L2 (2-acylglycerophosphoglycerol, n-C16:0) (EC 3.1.1.5), encoded by DR045_RS09480. MetaNetX MNXR94224.
- 2-Acyl-sn-glycero-3-phosphoglycerol (n-C16:1) + H2O => Glycerophosphoglycerol + H+ + Hexadecenoate (n-C16:1) in the cytosol. Lysophospholipase L2 (2-acylglycerophosphoglycerol, n-C16:1) (EC 3.1.1.5), encoded by DR045_RS09480. MetaNetX MNXR94225.
- 2-Acyl-sn-glycero-3-phosphoglycerol (n-C18:0) + H2O => Glycerophosphoglycerol + H+ + octadecanoate (n-C18:0) in the cytosol. Lysophospholipase L2 (2-acylglycerophosphoglycerol, n-C18:0) (EC 3.1.1.5), encoded by DR045_RS09480. MetaNetX MNXR94226.
- 2-Acyl-sn-glycero-3-phosphoglycerol (n-C18:1) + H2O => Glycerophosphoglycerol + H+ + octadecenoate (n-C18:1) in the cytosol. Lysophospholipase L2 (2-acylglycerophosphoglycerol, n-C18:1) (EC 3.1.1.5), encoded by DR045_RS09480. MetaNetX MNXR94227.